Porphyrin and chlorophyll metabolism in Xylella fastidiosa (strain Temecula1 / ATCC 700964)
Subsystem of Path2Models BMID000000141056, a genome-scale metabolic model of Xylella fastidiosa (strain Temecula1 / ATCC 700964). It holds 17 reactions and 25 genes.
The model assigns no subsystems; reactions are grouped by the KEGG pathway of their KEGG reaction, so a group may be only a fragment of its pathway. Arrows are two-way because the pipeline did not curate directions.

- H2O + heme b + Farnesyl diphosphate ⇌ diphosphate(3-) + ferroheme o in the intracellular. protoheme IX farnesyltransferase (EC 2.5.1.-), encoded by PD0600 or MetaCyc_GIX4_600_MONOMER.
- ferroheme o ⇌ heme a in the intracellular. R07412, encoded by PD0599.
- ATP + L-glutamate + tRNA(Glu) ⇌ diphosphate(3-) + AMP + L-glutamyl-tRNA(Glu) in the intracellular. L-glutamate:tRNA(Glu) ligase (AMP-forming) (EC 6.1.1.17, 6.1.1.24), encoded by PD1848 or MetaCyc_GIX4_1848_MONOMER.
- H(+) + NADPH + L-glutamyl-tRNA(Glu) ⇌ (S)-4-amino-5-oxopentanoic acid zwitterion + NADP(+) + tRNA(Glu) in the intracellular. L-glutamate-semialdehyde: NADP+ oxidoreductase(L-glutamyl-tRNA(Glu)-forming) (EC 1.2.1.70), encoded by PD2021 or MetaCyc_GIX4_2021_MONOMER.
- 5-aminolevulinate ⇌ (S)-4-amino-5-oxopentanoic acid zwitterion in the intracellular. (S)-4-Amino-5-oxopentanoate 4,5-aminomutase (EC 5.4.3.8), encoded by PD1335 or MetaCyc_GIX4_1335_MONOMER.
- 2 H(+) + heme b ⇌ Fe(2+) + Protoporphyrin in the intracellular. protoheme ferro-lyase (protoporphyrin-forming) (EC 4.99.1.1), encoded by PD1576 or MetaCyc_GIX4_1576_MONOMER.
- H(+) + 2 H(+) + siroheme ⇌ Fe(2+) + sirohydrochlorin in the intracellular. S-Adenosyl-L-methionine:uroporphyrin-III C-methyltransferase (EC 4.99.1.4), encoded by PD1840 or MetaCyc_GIX4_1840_MONOMER.
- H(+) + NADH(2-) + sirohydrochlorin ⇌ NAD(+) + dihydrosirohydrochlorin in the intracellular. S-Adenosyl-L-methionine:uroporphyrin-III C-methyltransferase (EC 1.3.1.76, 2.1.1.107), encoded by PD1840.
- H(+) + 2 S-adenosyl-L-homocysteine + dihydrosirohydrochlorin ⇌ 2 S-adenosyl-L-methionine + uroporphyrinogen III(8-) in the intracellular. S-adenosyl-L-methionine:uroporphyrin-III C-methyltransferase (EC 2.1.1.107), encoded by PD1069 or PD1840.
- 2 CO(2) + 2 5'-deoxyadenosine + protoporphyrinogen(2-) + 2 L-methionine zwitterion ⇌ 2 S-adenosyl-L-methionine + coproporphyrinogen III(4-) in the intracellular. coproporphyrinogen-III:S-adenosyl-L-methionine oxidoreductase(decarboxylating) (EC 1.3.99.22), encoded by PD0724 or PD0015 or MetaCyc_GIX4_724_MONOMER.
- 2 H(+) + dioxygen + coproporphyrinogen III(4-) ⇌ 2 CO(2) + 2 H2O + protoporphyrinogen(2-) in the intracellular. Coproporphyrinogen:oxygen oxidoreductase(decarboxylating) (EC 1.3.3.3), encoded by PD0015 or PD0724 or MetaCyc_GIX4_724_MONOMER or MetaCyc_GIX4_15_MONOMER.
- 4 H(+) + uroporphyrinogen III(8-) ⇌ 4 CO(2) + coproporphyrinogen III(4-) in the intracellular. Uroporphyrinogen-III carboxy-lyase (EC 4.1.1.37), encoded by PD0580 or MetaCyc_GIX4_580_MONOMER.
- 4 H(+) + uroporphyrinogen I ⇌ 4 CO(2) + coproporphyrinogen I in the intracellular. Uroporphyrinogen I carboxy-lyase (EC 4.1.1.37), encoded by PD0580 or MetaCyc_GIX4_580_MONOMER.
- 3 hydrogen peroxide + Protoporphyrin ⇌ protoporphyrinogen(2-) + 3 dioxygen in the intracellular. protoporphyrinogen-IX:oxygen oxidoreductase (EC 1.3.3.4), encoded by MetaCyc_GIX4_728_MONOMER.
- H2O + uroporphyrinogen III(8-) ⇌ preuroporphyrinogen(8-) in the intracellular. Hydroxymethylbilane hydro-lyase(cyclizing) (EC 4.2.1.75), encoded by PD1068.
- H2O + 4 porphobilinogen(1-) ⇌ 4 NH4(+) + preuroporphyrinogen(8-) in the intracellular. porphobilinogen:(4-[2-carboxyethyl]-3-[carboxymethyl]pyrrol-2-yl)methyltransferase (hydrolysing) (EC 2.5.1.61, 4.2.1.24, 4.3.1.8), encoded by PD1152.
- H(+) + 2 H2O + porphobilinogen(1-) ⇌ 2 5-aminolevulinate in the intracellular. 5-aminolevulinate hydro-lyase (adding 5-aminolevulinate and cyclizing; porphobilinogen-forming) (EC 4.2.1.24), encoded by PD1331 or MetaCyc_GIX4_1331_MONOMER.